Pentose phosphate pathway in Weissella cibaria
Subsystem of Weissella_cibaria (ChildrenGutMicrobialGEMs), a genome-scale metabolic model of Weissella cibaria. It holds 14 reactions.

1. beta-D-Glucose-6-phosphate:NADP+ 1-oxoreductase, EC 1.1.1.49
   NADP + beta-D-Glucose 6-phosphate ⇌ H+ + NADPH + 6-phospho-D-glucono-1-5-lactone  (cyrosol)

2. 6-Phospho-D-glucono-1,5-lactone lactonohydrolase, EC 3.1.1.31
   H2O + 6-phospho-D-glucono-1-5-lactone → H+ + 6-Phospho-D-gluconate  (cyrosol)

3. 6-Phospho-D-gluconate:NADP+ 2-oxidoreductase (decarboxylating), EC 1.1.1.44
   NADP + 6-Phospho-D-gluconate → CO2 + NADPH + D-Ribulose5-phosphate  (cyrosol)

4. D-Ribulose-5-phosphate 3-epimerase, EC 5.1.3.1
   D-Ribulose5-phosphate ⇌ D-Xylulose5-phosphate  (cyrosol)

5. D-Xylulose 5-phosphate D-glyceraldehyde-3-phosphate-lyase, EC 4.1.2.22
   H+ + D-Xylulose5-phosphate + Phosphate → Acetylphosphate + H2O + Glyceraldehyde3-phosphate  (cyrosol)

6. 2-dehydro-3-deoxy-D-gluconate-6-phosphate, EC 4.1.2.-
   2-Keto-3-deoxy-6-phosphogluconate ⇌ Pyruvate + Glyceraldehyde3-phosphate  (cyrosol)

7. Sedoheptulose-7-phosphate:D-glyceraldehyde-3-phosphate, EC 2.2.1.1
   Glyceraldehyde3-phosphate + Sedoheptulose7-phosphate → D-Xylulose5-phosphate + ribose-5-phosphate  (cyrosol)
   Genes: unknown gene

8. ATP:D-ribose 5-phosphotransferase, EC 2.7.1.15
   ATP + D-Ribose ⇌ ADP + ribose-5-phosphate  (cyrosol)

9. ATP:D-ribose-5-phosphate pyrophosphotransferase, EC 2.7.6.1
   ATP + ribose-5-phosphate ⇌ AMP + PRPP  (cyrosol)

10. D-Ribose-5-phosphate ketol-isomerase, EC 5.3.1.6
   ribose-5-phosphate ⇌ D-Ribulose5-phosphate  (cyrosol)

11. ATP:D-Gluconate 6-phosphotransferase, EC 2.7.1.12
   ATP + GLCN ⇌ ADP + 6-Phospho-D-gluconate  (cyrosol)

12. Deoxyribokinase, EC 2.7.1.15
   ADP + deoxyribose-5-phosphate ⇌ ATP + Thyminose  (cyrosol)

13. ATP:2-dehydro-3-deoxy-D-gluconate 6-phosphotransferase, EC 2.7.1.45
   ATP + 2-keto-3-deoxygluconate ⇌ ADP + 2-Keto-3-deoxy-6-phosphogluconate  (cyrosol)

14. Sedoheptulose-7-phosphate:D-glyceraldehyde-3-phosphate, EC 2.2.1.2
   D-fructose-6-phosphate + D-Erythrose4-phosphate → Glyceraldehyde3-phosphate + Sedoheptulose7-phosphate  (cyrosol)
   Genes: unknown gene